Saccharomyces cerevisiae S288c (tkn-tub/bioelectrodynamics): Sphingolipid metabolism
Organism: Saccharomyces cerevisiae S288C
118 reactions.
The model file names no subsystems; reactions are grouped by the subsystem or pathway that their identifiers have in BiGG, VMH, KEGG or MetaCyc, so a group may be only a fragment of its pathway.

- H2O + Sphinganine 1 phosphate => Phosphate + Sphinganine in the AUXOS. sphingoid base phosphate phosphatase sphinganine 1 phosphatase endoplasmic reticulum, no gene assigned.
- Sphinganine + tetracosanoyl CoA n C240CoA => Ceramide 1 Sphinganinen C240 + Coenzyme A + H in the AUXOS. Ceramide 1 synthase 24C endoplasmic reticular, no gene assigned.
- Ceramide 1 Sphinganinen C240 + Coenzyme A + H => Sphinganine + tetracosanoyl CoA n C240CoA in the AUXOS. alkaline ceramidase ceramide 1 endoplasmic reticulum, no gene assigned.
- Hexacosanoyl CoA n C260CoA + Sphinganine => Ceramide 1 Sphinganinen C260 + Coenzyme A + H in the AUXOS. Ceramide 1 synthase 26C endoplasmic reticular, no gene assigned.
- Ceramide 1 Sphinganinen C260 + Coenzyme A + H => Hexacosanoyl CoA n C260CoA + Sphinganine in the AUXOS. alkaline ceramidase ceramide 1 endoplasmic reticulum, no gene assigned.
- Hexacosanoyl CoA n C260CoA + Phytosphingosine => Ceramide 2 Phytosphingosinen C260 + Coenzyme A + H in the AUXOS. Ceramide 2 synthase 26C endoplasmic reticular, no gene assigned.
- Ceramide 2 Phytosphingosinen C260 + Coenzyme A + H => Hexacosanoyl CoA n C260CoA + Phytosphingosine in the AUXOS. alkaline ceramidase ceramide 2 endoplasmic reticulum, no gene assigned.
- Phytosphingosine + tetracosanoyl CoA n C240CoA => Ceramide 2 Phytosphingosinen C240 + Coenzyme A + H in the AUXOS. Ceramide 2 synthase 24C endoplasmic reticular, no gene assigned.
- Ceramide 2 Phytosphingosinen C240 + Coenzyme A + H => Phytosphingosine + tetracosanoyl CoA n C240CoA in the AUXOS. alkaline ceramidase ceramide 2 endoplasmic reticulum, no gene assigned.
- H2O + Sphinganine 1 phosphate => Phosphate + Sphinganine in the PROTS. sphingoid base phosphate phosphatase sphinganine 1 phosphatase endoplasmic reticulum, no gene assigned.
- Sphinganine + tetracosanoyl CoA n C240CoA => Ceramide 1 Sphinganinen C240 + Coenzyme A + H in the PROTS. Ceramide 1 synthase 24C endoplasmic reticular, no gene assigned.
- Ceramide 1 Sphinganinen C240 + Coenzyme A + H => Sphinganine + tetracosanoyl CoA n C240CoA in the PROTS. alkaline ceramidase ceramide 1 endoplasmic reticulum, no gene assigned.
- Hexacosanoyl CoA n C260CoA + Sphinganine => Ceramide 1 Sphinganinen C260 + Coenzyme A + H in the PROTS. Ceramide 1 synthase 26C endoplasmic reticular, no gene assigned.
- Ceramide 1 Sphinganinen C260 + Coenzyme A + H => Hexacosanoyl CoA n C260CoA + Sphinganine in the PROTS. alkaline ceramidase ceramide 1 endoplasmic reticulum, no gene assigned.
- Hexacosanoyl CoA n C260CoA + Phytosphingosine => Ceramide 2 Phytosphingosinen C260 + Coenzyme A + H in the PROTS. Ceramide 2 synthase 26C endoplasmic reticular, no gene assigned.
- Ceramide 2 Phytosphingosinen C260 + Coenzyme A + H => Hexacosanoyl CoA n C260CoA + Phytosphingosine in the PROTS. alkaline ceramidase ceramide 2 endoplasmic reticulum, no gene assigned.
- Phytosphingosine + tetracosanoyl CoA n C240CoA => Ceramide 2 Phytosphingosinen C240 + Coenzyme A + H in the PROTS. Ceramide 2 synthase 24C endoplasmic reticular, no gene assigned.
- Ceramide 2 Phytosphingosinen C240 + Coenzyme A + H => Phytosphingosine + tetracosanoyl CoA n C240CoA in the PROTS. alkaline ceramidase ceramide 2 endoplasmic reticulum, no gene assigned.
- H2O + Phytosphingosine 1 phosphate => Phosphate + Phytosphingosine in the AUXOS. sphingoid base phosphate phosphatase phytosphingosine 1 phosphate endoplasmic reticulum, no gene assigned.
- H2O + Phytosphingosine 1 phosphate => Phosphate + Phytosphingosine in the PROTS. sphingoid base phosphate phosphatase phytosphingosine 1 phosphate endoplasmic reticulum, no gene assigned.
- H + Palmitoyl CoA n C160CoA + L Serine => 3 Dehydrosphinganine + CO2 + Coenzyme A in the AUXOS. serine C palmitoyltransferase, no gene assigned.
- 3 Dehydrosphinganine + H + Nicotinamide adenine dinucleotide phosphate reduced => Nicotinamide adenine dinucleotide phosphate + Sphinganine in the AUXOS. 3 Dehydrosphinganine reductase, no gene assigned.
- Sphinganine + tetracosanoyl CoA n C240CoA => Ceramide 1 Sphinganinen C240 + Coenzyme A + H in the AUXOS. Ceramide 1 synthase 24C, no gene assigned.
- Ceramide 1 Sphinganinen C240 + 0.01 phosphatidyl 1D myo inositol yeast specific => 0.01 1 2 Diacylglycerol yeast specific + 0.01 Inositol phosphorylceramide ceramide 1 24C yeast specific in the AUXOS. Inositol phosphorylceramide synthase ceramide 1 24C yeast specific, no gene assigned.
- H2O + 0.01 Inositol phosphorylceramide ceramide 1 24C yeast specific => Ceramide 1 Sphinganinen C240 + H + 1D myo Inositol 1 phosphate in the AUXOS. inositol phosphorylceramide ceramide 1 24C phospholipase C, no gene assigned.
- GDP D mannose + 0.01 Inositol phosphorylceramide ceramide 1 24C yeast specific => GDP + H + 0.01 mannose inositol phosphorylceramide ceramide 1 24C yeast specific in the AUXOS. mannose inositiol phophorylceramide synthase ceramide 1 24C yeast specific, no gene assigned.
- 0.01 mannose inositol phosphorylceramide ceramide 1 24C yeast specific + 0.01 phosphatidyl 1D myo inositol yeast specific => 0.01 1 2 Diacylglycerol yeast specific + 0.01 mannose inositol P 2 ceramide ceramide 1 24C yeast specific in the AUXOS. mannose inositol P 2 ceramide synthase ceramide 1 24C yeast specific, no gene assigned.
- H2O + 0.01 mannose inositol P 2 ceramide ceramide 1 24C yeast specific => Ceramide 1 Sphinganinen C240 + H + Mannose inositol P 2 in the AUXOS. Mannose inositol P 2 ceramide ceramide 1 24C phospholipase C, no gene assigned.
- H2O + 0.01 mannose inositol phosphorylceramide ceramide 1 24C yeast specific => Ceramide 1 Sphinganinen C240 + H + mannose 1D myo Inositol 1 phosphate in the AUXOS. Mannose inositol phosphorylceramide ceramide 1 24C phospholipase C, no gene assigned.
- Hexacosanoyl CoA n C260CoA + Sphinganine => Ceramide 1 Sphinganinen C260 + Coenzyme A + H in the AUXOS. Ceramide 1 synthase 26C, no gene assigned.
- Ceramide 1 Sphinganinen C260 + 0.01 phosphatidyl 1D myo inositol yeast specific => 0.01 1 2 Diacylglycerol yeast specific + 0.01 Inositol phosphorylceramide ceramide 1 26C yeast specific in the AUXOS. Inositol phosphorylceramide synthase ceramide 1 26C yeast specific, no gene assigned.
- H2O + 0.01 Inositol phosphorylceramide ceramide 1 26C yeast specific => Ceramide 1 Sphinganinen C260 + H + 1D myo Inositol 1 phosphate in the AUXOS. inositol phosphorylceramide ceramide 1 26C phospholipase C, no gene assigned.
- GDP D mannose + 0.01 Inositol phosphorylceramide ceramide 1 26C yeast specific => GDP + H + 0.01 mannose inositol phosphorylceramide ceramide 1 26C yeast specific in the AUXOS. mannose inositol phosphorylceramide synthase ceramide 1 26C yeast specific, no gene assigned.
- 0.01 mannose inositol phosphorylceramide ceramide 1 26C yeast specific + 0.01 phosphatidyl 1D myo inositol yeast specific => 0.01 1 2 Diacylglycerol yeast specific + 0.01 mannose inositol P 2 ceramide ceramide 1 26C yeast specific in the AUXOS. mannose inositol P 2 ceramide synthase ceramide 1 26C yeast specific, no gene assigned.
- H2O + 0.01 mannose inositol P 2 ceramide ceramide 1 26C yeast specific => Ceramide 1 Sphinganinen C260 + H + Mannose inositol P 2 in the AUXOS. Mannose inositol P 2 ceramide ceramide 1 26C phospholipase C, no gene assigned.
- H2O + 0.01 mannose inositol phosphorylceramide ceramide 1 26C yeast specific => Ceramide 1 Sphinganinen C260 + H + mannose 1D myo Inositol 1 phosphate in the AUXOS. Mannose inositol phosphorylceramide ceramide 1 26C phospholipase C, no gene assigned.
- H + Nicotinamide adenine dinucleotide phosphate reduced + O2 + Sphinganine => H2O + Nicotinamide adenine dinucleotide phosphate + Phytosphingosine in the AUXOS. Phytosphingosine synthesis, no gene assigned.
- Phytosphingosine + tetracosanoyl CoA n C240CoA => Ceramide 2 Phytosphingosinen C240 + Coenzyme A + H in the AUXOS. Ceramide 2 synthase 24C, no gene assigned.
- Ceramide 2 Phytosphingosinen C240 + H + Nicotinamide adenine dinucleotide phosphate reduced + O2 => Ceramide 3 Phytosphingosinen C240OH + H2O + Nicotinamide adenine dinucleotide phosphate in the AUXOS. Ceramide 3 synthase 24C, no gene assigned.
- Ceramide 3 Phytosphingosinen C240OH + 0.01 phosphatidyl 1D myo inositol yeast specific => 0.01 1 2 Diacylglycerol yeast specific + 0.01 Inositol phosphorylceramide ceramide 3 24C yeast specific in the AUXOS. Inositol phosphorylceramide synthase ceramide 3 24C yeast specific, no gene assigned.
- H2O + 0.01 Inositol phosphorylceramide ceramide 3 24C yeast specific => Ceramide 3 Phytosphingosinen C240OH + H + 1D myo Inositol 1 phosphate in the AUXOS. inositol phosphorylceramide ceramide 3 24C phospholipase C, no gene assigned.
- GDP D mannose + 0.01 Inositol phosphorylceramide ceramide 3 24C yeast specific => GDP + H + 0.01 mannose inositol phosphorylceramide ceramide 3 24C yeast specific in the AUXOS. mannose inositol phosphorylceramide synthase ceramide 3 24C yeast specific, no gene assigned.
- 0.01 mannose inositol phosphorylceramide ceramide 3 24C yeast specific + 0.01 phosphatidyl 1D myo inositol yeast specific => 0.01 1 2 Diacylglycerol yeast specific + 0.01 mannose inositol P 2 ceramide ceramide 3 24C yeast specific in the AUXOS. mannose inositol P 2 ceramide synthase ceramide 3 24C yeast specific, no gene assigned.
- H2O + 0.01 mannose inositol P 2 ceramide ceramide 3 24C yeast specific => Ceramide 3 Phytosphingosinen C240OH + H + Mannose inositol P 2 in the AUXOS. Mannose inositol P 2 ceramide ceramide 3 24C phospholipase C, no gene assigned.
- H2O + 0.01 mannose inositol phosphorylceramide ceramide 3 24C yeast specific => Ceramide 3 Phytosphingosinen C240OH + H + mannose 1D myo Inositol 1 phosphate in the AUXOS. Mannose inositol phosphorylceramide ceramide 3 24C phospholipase C, no gene assigned.
- Ceramide 2 Phytosphingosinen C240 + 0.01 phosphatidyl 1D myo inositol yeast specific => 0.01 1 2 Diacylglycerol yeast specific + 0.01 Inositol phosphorylceramide ceramide 2 24C yeast specific in the AUXOS. Inositol phosphorylceramide synthase ceramide 2 24C yeast specific, no gene assigned.
- H2O + 0.01 Inositol phosphorylceramide ceramide 2 24C yeast specific => Ceramide 2 Phytosphingosinen C240 + H + 1D myo Inositol 1 phosphate in the AUXOS. inositol phosphorylceramide ceramide 2 24C phospholipase C, no gene assigned.
- GDP D mannose + 0.01 Inositol phosphorylceramide ceramide 2 24C yeast specific => GDP + H + 0.01 mannose inositol phosphorylceramide ceramide 2 24C yeast specific in the AUXOS. mannose inositol phosphorylceramide synthase ceramide 2 24C yeast specific, no gene assigned.
- 0.01 mannose inositol phosphorylceramide ceramide 2 24C yeast specific + 0.01 phosphatidyl 1D myo inositol yeast specific => 0.01 1 2 Diacylglycerol yeast specific + 0.01 mannose inositol P 2 ceramide ceramide 2 24C yeast specific in the AUXOS. mannose inositol P 2 ceramide synthase ceramide 2 26C yeast specific, no gene assigned.
- H2O + 0.01 mannose inositol P 2 ceramide ceramide 2 24C yeast specific => Ceramide 2 Phytosphingosinen C240 + H + Mannose inositol P 2 in the AUXOS. Mannose inositol P 2 ceramide ceramide 2 24C phospholipase C, no gene assigned.
- H2O + 0.01 mannose inositol phosphorylceramide ceramide 2 24C yeast specific => Ceramide 2 Phytosphingosinen C240 + H + mannose 1D myo Inositol 1 phosphate in the AUXOS. Mannose inositol phosphorylceramide ceramide 2 24C phospholipase C, no gene assigned.
- Hexacosanoyl CoA n C260CoA + Phytosphingosine => Ceramide 2 Phytosphingosinen C260 + Coenzyme A + H in the AUXOS. Ceramide 2 synthase 26C, no gene assigned.
- Ceramide 2 Phytosphingosinen C260 + H + Nicotinamide adenine dinucleotide phosphate reduced + O2 => Ceramide 3 Phytosphingosinen C260OH + H2O + Nicotinamide adenine dinucleotide phosphate in the AUXOS. Ceramide 3 synthase 26C, no gene assigned.
- Ceramide 3 Phytosphingosinen C260OH + 0.01 phosphatidyl 1D myo inositol yeast specific => 0.01 1 2 Diacylglycerol yeast specific + 0.01 Inositol phosphorylceramide ceramide 3 26C yeast specific in the AUXOS. Inositol phosphorylceramide synthase ceramide 3 26C yeast specific, no gene assigned.
- H2O + 0.01 Inositol phosphorylceramide ceramide 3 26C yeast specific => Ceramide 3 Phytosphingosinen C260OH + H + 1D myo Inositol 1 phosphate in the AUXOS. inositol phosphorylceramide ceramide 3 26C phospholipase C, no gene assigned.
- GDP D mannose + 0.01 Inositol phosphorylceramide ceramide 3 26C yeast specific => GDP + H + 0.01 mannose inositol phosphorylceramide ceramide 3 26C in the AUXOS. mannose inositol phosphorylceramide synthase ceramide 3 26C yeast specific, no gene assigned.
- 0.01 mannose inositol phosphorylceramide ceramide 3 26C + 0.01 phosphatidyl 1D myo inositol yeast specific => 0.01 1 2 Diacylglycerol yeast specific + 0.01 mannose inositol P 2 ceramide ceramide 3 26C yeast specific in the AUXOS. mannose inositol P 2 ceramide synthase ceramide 3 26C yeast specific, no gene assigned.
- H2O + 0.01 mannose inositol P 2 ceramide ceramide 3 26C yeast specific => Ceramide 3 Phytosphingosinen C260OH + H + Mannose inositol P 2 in the AUXOS. Mannose inositol P 2 ceramide ceramide 3 26C phospholipase C, no gene assigned.
- H2O + 0.01 mannose inositol phosphorylceramide ceramide 3 26C => Ceramide 3 Phytosphingosinen C260OH + H + mannose 1D myo Inositol 1 phosphate in the AUXOS. Mannose inositol phosphorylceramide ceramide 3 26C phospholipase C, no gene assigned.
- Ceramide 2 Phytosphingosinen C260 + 0.01 phosphatidyl 1D myo inositol yeast specific => 0.01 1 2 Diacylglycerol yeast specific + 0.01 Inositol phosphorylceramide ceramide 2 26C yeast specific in the AUXOS. Inositol phosphoryceramide synthase ceramide 2 26C yeast specific, no gene assigned.
- H2O + 0.01 Inositol phosphorylceramide ceramide 2 26C yeast specific => Ceramide 2 Phytosphingosinen C260 + H + 1D myo Inositol 1 phosphate in the AUXOS. inositol phosphorylceramide ceramide 2 26C phospholipase C, no gene assigned.
- GDP D mannose + 0.01 Inositol phosphorylceramide ceramide 2 26C yeast specific => GDP + H + 0.01 mannose inositol phosphorylceramide ceramide 2 26C yeast specific in the AUXOS. mannose inositol phosphorylceramide synthase ceramide 2 26C yeast specific, no gene assigned.
- 0.01 mannose inositol phosphorylceramide ceramide 2 26C yeast specific + 0.01 phosphatidyl 1D myo inositol yeast specific => 0.01 1 2 Diacylglycerol yeast specific + 0.01 mannose inositol P 2 ceramide ceramide 2 26C yeast specific in the AUXOS. mannose inositol P 2 ceramide synthase ceramide 2 24C yeast specific, no gene assigned.
- H2O + 0.01 mannose inositol P 2 ceramide ceramide 2 26C yeast specific => Ceramide 2 Phytosphingosinen C260 + H + Mannose inositol P 2 in the AUXOS. Mannose inositol P 2 ceramide ceramide 2 26C phospholipase C, no gene assigned.
- H2O + 0.01 mannose inositol phosphorylceramide ceramide 2 26C yeast specific => Ceramide 2 Phytosphingosinen C260 + H + mannose 1D myo Inositol 1 phosphate in the AUXOS. Mannose inositol phosphorylceramide ceramide 2 26C phospholipase C, no gene assigned.
- ATP + Phytosphingosine => ADP + H + Phytosphingosine 1 phosphate in the AUXOS. sphingolipid long chain base kinase phytosphingosine, no gene assigned.
- Phytosphingosine 1 phosphate => 2 Hydroxy hexadecanal + Ethanolamine phosphate in the AUXOS. phytosphingosine phosphate lyase, no gene assigned.
- ATP + Sphinganine => ADP + H + Sphinganine 1 phosphate in the AUXOS. sphingolipid long chain base kinase sphinganine, no gene assigned.
- Sphinganine 1 phosphate => Ethanolamine phosphate + Hexadecanal in the AUXOS. sphinganine phosphate lyase, no gene assigned.
- H + Palmitoyl CoA n C160CoA + L Serine => 3 Dehydrosphinganine + CO2 + Coenzyme A in the PROTS. serine C palmitoyltransferase, no gene assigned.
- 3 Dehydrosphinganine + H + Nicotinamide adenine dinucleotide phosphate reduced => Nicotinamide adenine dinucleotide phosphate + Sphinganine in the PROTS. 3 Dehydrosphinganine reductase, no gene assigned.
- Sphinganine + tetracosanoyl CoA n C240CoA => Ceramide 1 Sphinganinen C240 + Coenzyme A + H in the PROTS. Ceramide 1 synthase 24C, no gene assigned.
- Ceramide 1 Sphinganinen C240 + 0.01 phosphatidyl 1D myo inositol yeast specific => 0.01 1 2 Diacylglycerol yeast specific + 0.01 Inositol phosphorylceramide ceramide 1 24C yeast specific in the PROTS. Inositol phosphorylceramide synthase ceramide 1 24C yeast specific, no gene assigned.
- H2O + 0.01 Inositol phosphorylceramide ceramide 1 24C yeast specific => Ceramide 1 Sphinganinen C240 + H + 1D myo Inositol 1 phosphate in the PROTS. inositol phosphorylceramide ceramide 1 24C phospholipase C, no gene assigned.
- GDP D mannose + 0.01 Inositol phosphorylceramide ceramide 1 24C yeast specific => GDP + H + 0.01 mannose inositol phosphorylceramide ceramide 1 24C yeast specific in the PROTS. mannose inositiol phophorylceramide synthase ceramide 1 24C yeast specific, no gene assigned.
- 0.01 mannose inositol phosphorylceramide ceramide 1 24C yeast specific + 0.01 phosphatidyl 1D myo inositol yeast specific => 0.01 1 2 Diacylglycerol yeast specific + 0.01 mannose inositol P 2 ceramide ceramide 1 24C yeast specific in the PROTS. mannose inositol P 2 ceramide synthase ceramide 1 24C yeast specific, no gene assigned.
- H2O + 0.01 mannose inositol P 2 ceramide ceramide 1 24C yeast specific => Ceramide 1 Sphinganinen C240 + H + Mannose inositol P 2 in the PROTS. Mannose inositol P 2 ceramide ceramide 1 24C phospholipase C, no gene assigned.
- H2O + 0.01 mannose inositol phosphorylceramide ceramide 1 24C yeast specific => Ceramide 1 Sphinganinen C240 + H + mannose 1D myo Inositol 1 phosphate in the PROTS. Mannose inositol phosphorylceramide ceramide 1 24C phospholipase C, no gene assigned.
- Hexacosanoyl CoA n C260CoA + Sphinganine => Ceramide 1 Sphinganinen C260 + Coenzyme A + H in the PROTS. Ceramide 1 synthase 26C, no gene assigned.
- Ceramide 1 Sphinganinen C260 + 0.01 phosphatidyl 1D myo inositol yeast specific => 0.01 1 2 Diacylglycerol yeast specific + 0.01 Inositol phosphorylceramide ceramide 1 26C yeast specific in the PROTS. Inositol phosphorylceramide synthase ceramide 1 26C yeast specific, no gene assigned.
- H2O + 0.01 Inositol phosphorylceramide ceramide 1 26C yeast specific => Ceramide 1 Sphinganinen C260 + H + 1D myo Inositol 1 phosphate in the PROTS. inositol phosphorylceramide ceramide 1 26C phospholipase C, no gene assigned.
- GDP D mannose + 0.01 Inositol phosphorylceramide ceramide 1 26C yeast specific => GDP + H + 0.01 mannose inositol phosphorylceramide ceramide 1 26C yeast specific in the PROTS. mannose inositol phosphorylceramide synthase ceramide 1 26C yeast specific, no gene assigned.
- 0.01 mannose inositol phosphorylceramide ceramide 1 26C yeast specific + 0.01 phosphatidyl 1D myo inositol yeast specific => 0.01 1 2 Diacylglycerol yeast specific + 0.01 mannose inositol P 2 ceramide ceramide 1 26C yeast specific in the PROTS. mannose inositol P 2 ceramide synthase ceramide 1 26C yeast specific, no gene assigned.
- H2O + 0.01 mannose inositol P 2 ceramide ceramide 1 26C yeast specific => Ceramide 1 Sphinganinen C260 + H + Mannose inositol P 2 in the PROTS. Mannose inositol P 2 ceramide ceramide 1 26C phospholipase C, no gene assigned.
- H2O + 0.01 mannose inositol phosphorylceramide ceramide 1 26C yeast specific => Ceramide 1 Sphinganinen C260 + H + mannose 1D myo Inositol 1 phosphate in the PROTS. Mannose inositol phosphorylceramide ceramide 1 26C phospholipase C, no gene assigned.
- H + Nicotinamide adenine dinucleotide phosphate reduced + O2 + Sphinganine => H2O + Nicotinamide adenine dinucleotide phosphate + Phytosphingosine in the PROTS. Phytosphingosine synthesis, no gene assigned.
- Phytosphingosine + tetracosanoyl CoA n C240CoA => Ceramide 2 Phytosphingosinen C240 + Coenzyme A + H in the PROTS. Ceramide 2 synthase 24C, no gene assigned.
- Ceramide 2 Phytosphingosinen C240 + H + Nicotinamide adenine dinucleotide phosphate reduced + O2 => Ceramide 3 Phytosphingosinen C240OH + H2O + Nicotinamide adenine dinucleotide phosphate in the PROTS. Ceramide 3 synthase 24C, no gene assigned.
- Ceramide 3 Phytosphingosinen C240OH + 0.01 phosphatidyl 1D myo inositol yeast specific => 0.01 1 2 Diacylglycerol yeast specific + 0.01 Inositol phosphorylceramide ceramide 3 24C yeast specific in the PROTS. Inositol phosphorylceramide synthase ceramide 3 24C yeast specific, no gene assigned.
- H2O + 0.01 Inositol phosphorylceramide ceramide 3 24C yeast specific => Ceramide 3 Phytosphingosinen C240OH + H + 1D myo Inositol 1 phosphate in the PROTS. inositol phosphorylceramide ceramide 3 24C phospholipase C, no gene assigned.
- GDP D mannose + 0.01 Inositol phosphorylceramide ceramide 3 24C yeast specific => GDP + H + 0.01 mannose inositol phosphorylceramide ceramide 3 24C yeast specific in the PROTS. mannose inositol phosphorylceramide synthase ceramide 3 24C yeast specific, no gene assigned.
- 0.01 mannose inositol phosphorylceramide ceramide 3 24C yeast specific + 0.01 phosphatidyl 1D myo inositol yeast specific => 0.01 1 2 Diacylglycerol yeast specific + 0.01 mannose inositol P 2 ceramide ceramide 3 24C yeast specific in the PROTS. mannose inositol P 2 ceramide synthase ceramide 3 24C yeast specific, no gene assigned.
- H2O + 0.01 mannose inositol P 2 ceramide ceramide 3 24C yeast specific => Ceramide 3 Phytosphingosinen C240OH + H + Mannose inositol P 2 in the PROTS. Mannose inositol P 2 ceramide ceramide 3 24C phospholipase C, no gene assigned.
- H2O + 0.01 mannose inositol phosphorylceramide ceramide 3 24C yeast specific => Ceramide 3 Phytosphingosinen C240OH + H + mannose 1D myo Inositol 1 phosphate in the PROTS. Mannose inositol phosphorylceramide ceramide 3 24C phospholipase C, no gene assigned.
- Ceramide 2 Phytosphingosinen C240 + 0.01 phosphatidyl 1D myo inositol yeast specific => 0.01 1 2 Diacylglycerol yeast specific + 0.01 Inositol phosphorylceramide ceramide 2 24C yeast specific in the PROTS. Inositol phosphorylceramide synthase ceramide 2 24C yeast specific, no gene assigned.
- H2O + 0.01 Inositol phosphorylceramide ceramide 2 24C yeast specific => Ceramide 2 Phytosphingosinen C240 + H + 1D myo Inositol 1 phosphate in the PROTS. inositol phosphorylceramide ceramide 2 24C phospholipase C, no gene assigned.
- GDP D mannose + 0.01 Inositol phosphorylceramide ceramide 2 24C yeast specific => GDP + H + 0.01 mannose inositol phosphorylceramide ceramide 2 24C yeast specific in the PROTS. mannose inositol phosphorylceramide synthase ceramide 2 24C yeast specific, no gene assigned.
- 0.01 mannose inositol phosphorylceramide ceramide 2 24C yeast specific + 0.01 phosphatidyl 1D myo inositol yeast specific => 0.01 1 2 Diacylglycerol yeast specific + 0.01 mannose inositol P 2 ceramide ceramide 2 24C yeast specific in the PROTS. mannose inositol P 2 ceramide synthase ceramide 2 26C yeast specific, no gene assigned.
- H2O + 0.01 mannose inositol P 2 ceramide ceramide 2 24C yeast specific => Ceramide 2 Phytosphingosinen C240 + H + Mannose inositol P 2 in the PROTS. Mannose inositol P 2 ceramide ceramide 2 24C phospholipase C, no gene assigned.
- H2O + 0.01 mannose inositol phosphorylceramide ceramide 2 24C yeast specific => Ceramide 2 Phytosphingosinen C240 + H + mannose 1D myo Inositol 1 phosphate in the PROTS. Mannose inositol phosphorylceramide ceramide 2 24C phospholipase C, no gene assigned.
- Hexacosanoyl CoA n C260CoA + Phytosphingosine => Ceramide 2 Phytosphingosinen C260 + Coenzyme A + H in the PROTS. Ceramide 2 synthase 26C, no gene assigned.
- Ceramide 2 Phytosphingosinen C260 + H + Nicotinamide adenine dinucleotide phosphate reduced + O2 => Ceramide 3 Phytosphingosinen C260OH + H2O + Nicotinamide adenine dinucleotide phosphate in the PROTS. Ceramide 3 synthase 26C, no gene assigned.
- Ceramide 3 Phytosphingosinen C260OH + 0.01 phosphatidyl 1D myo inositol yeast specific => 0.01 1 2 Diacylglycerol yeast specific + 0.01 Inositol phosphorylceramide ceramide 3 26C yeast specific in the PROTS. Inositol phosphorylceramide synthase ceramide 3 26C yeast specific, no gene assigned.
- H2O + 0.01 Inositol phosphorylceramide ceramide 3 26C yeast specific => Ceramide 3 Phytosphingosinen C260OH + H + 1D myo Inositol 1 phosphate in the PROTS. inositol phosphorylceramide ceramide 3 26C phospholipase C, no gene assigned.
- GDP D mannose + 0.01 Inositol phosphorylceramide ceramide 3 26C yeast specific => GDP + H + 0.01 mannose inositol phosphorylceramide ceramide 3 26C in the PROTS. mannose inositol phosphorylceramide synthase ceramide 3 26C yeast specific, no gene assigned.
- 0.01 mannose inositol phosphorylceramide ceramide 3 26C + 0.01 phosphatidyl 1D myo inositol yeast specific => 0.01 1 2 Diacylglycerol yeast specific + 0.01 mannose inositol P 2 ceramide ceramide 3 26C yeast specific in the PROTS. mannose inositol P 2 ceramide synthase ceramide 3 26C yeast specific, no gene assigned.
- H2O + 0.01 mannose inositol P 2 ceramide ceramide 3 26C yeast specific => Ceramide 3 Phytosphingosinen C260OH + H + Mannose inositol P 2 in the PROTS. Mannose inositol P 2 ceramide ceramide 3 26C phospholipase C, no gene assigned.
- H2O + 0.01 mannose inositol phosphorylceramide ceramide 3 26C => Ceramide 3 Phytosphingosinen C260OH + H + mannose 1D myo Inositol 1 phosphate in the PROTS. Mannose inositol phosphorylceramide ceramide 3 26C phospholipase C, no gene assigned.
- Ceramide 2 Phytosphingosinen C260 + 0.01 phosphatidyl 1D myo inositol yeast specific => 0.01 1 2 Diacylglycerol yeast specific + 0.01 Inositol phosphorylceramide ceramide 2 26C yeast specific in the PROTS. Inositol phosphoryceramide synthase ceramide 2 26C yeast specific, no gene assigned.
- H2O + 0.01 Inositol phosphorylceramide ceramide 2 26C yeast specific => Ceramide 2 Phytosphingosinen C260 + H + 1D myo Inositol 1 phosphate in the PROTS. inositol phosphorylceramide ceramide 2 26C phospholipase C, no gene assigned.
- GDP D mannose + 0.01 Inositol phosphorylceramide ceramide 2 26C yeast specific => GDP + H + 0.01 mannose inositol phosphorylceramide ceramide 2 26C yeast specific in the PROTS. mannose inositol phosphorylceramide synthase ceramide 2 26C yeast specific, no gene assigned.
- 0.01 mannose inositol phosphorylceramide ceramide 2 26C yeast specific + 0.01 phosphatidyl 1D myo inositol yeast specific => 0.01 1 2 Diacylglycerol yeast specific + 0.01 mannose inositol P 2 ceramide ceramide 2 26C yeast specific in the PROTS. mannose inositol P 2 ceramide synthase ceramide 2 24C yeast specific, no gene assigned.
- H2O + 0.01 mannose inositol P 2 ceramide ceramide 2 26C yeast specific => Ceramide 2 Phytosphingosinen C260 + H + Mannose inositol P 2 in the PROTS. Mannose inositol P 2 ceramide ceramide 2 26C phospholipase C, no gene assigned.
- H2O + 0.01 mannose inositol phosphorylceramide ceramide 2 26C yeast specific => Ceramide 2 Phytosphingosinen C260 + H + mannose 1D myo Inositol 1 phosphate in the PROTS. Mannose inositol phosphorylceramide ceramide 2 26C phospholipase C, no gene assigned.
- ATP + Phytosphingosine => ADP + H + Phytosphingosine 1 phosphate in the PROTS. sphingolipid long chain base kinase phytosphingosine, no gene assigned.
- Phytosphingosine 1 phosphate => 2 Hydroxy hexadecanal + Ethanolamine phosphate in the PROTS. phytosphingosine phosphate lyase, no gene assigned.
- ATP + Sphinganine => ADP + H + Sphinganine 1 phosphate in the PROTS. sphingolipid long chain base kinase sphinganine, no gene assigned.
- Sphinganine 1 phosphate => Ethanolamine phosphate + Hexadecanal in the PROTS. sphinganine phosphate lyase, no gene assigned.